M_acetivorans_iMB745 (ankueken/concordant_complexes): Transport
Organism: Methanosarcina acetivorans C2A
62 reactions and 85 genes.
The model file names no subsystems; reactions are grouped by the subsystem or pathway that their identifiers have in BiGG, VMH, KEGG or MetaCyc, so a group may be only a fragment of its pathway.

reaction | equation | compartment | EC | gene rule | PMID
4-Aminobenzoate transport via symport | 4-Aminobenzoate [extracellular] + H+ [extracellular] <=> 4-Aminobenzoate [cytoplasm] + H+ [cytoplasm] | several | - | - | -
ACTNt2r | actn-R [extracellular] + H+ [extracellular] <=> actn-R [cytoplasm] + H+ [cytoplasm] | several | - | - | -
ACt3r | Acetate [extracellular] + Bicarbonate [cytoplasm] <=> Acetate [cytoplasm] + Bicarbonate [extracellular] | several | - | MA_RS20910 [MA4008] | -
ALACt2r | alac-S [extracellular] + H+ [extracellular] <=> alac-S [cytoplasm] + H+ [cytoplasm] | several | - | - | -
H+-exporting ATPase | ATP [cytoplasm] + H2O [cytoplasm] + H+ [cytoplasm] => ADP [cytoplasm] + 2 H+ [extracellular] + Phosphate [cytoplasm] | several | 3.6.3.6 | MA_RS08700 [MA1678] or MA_RS14860 [MA2833] | -
BMt | biomass_met [cytoplasm] => biomass_met [extracellular] | several | - | - | -
CBIabc | ATP [cytoplasm] + Cobinamide [extracellular] + H2O [cytoplasm] => ADP [cytoplasm] + Cobinamide [cytoplasm] + H+ [cytoplasm] + Phosphate [cytoplasm] | several | 3.6.3.33 | MA_RS24025 [MA4604] and MA_RS24030 [MA4605] and MA_RS24035 [MA4606] | -
CBL1HBIabc | ATP [cytoplasm] + Cob(I)alamin-HBI [extracellular] + H2O [cytoplasm] => ADP [cytoplasm] + Cob(I)alamin-HBI [cytoplasm] + H+ [cytoplasm] + Phosphate [cytoplasm] | several | - | MA_RS24025 [MA4604] and MA_RS24030 [MA4605] and MA_RS24035 [MA4606] | -
Cadmium transport out via ABC system | ATP [cytoplasm] + Cadmium [cytoplasm] + H2O [cytoplasm] => ADP [cytoplasm] + Cadmium [extracellular] + H+ [cytoplasm] + Phosphate [cytoplasm] | several | 3.6.3.3, 3.6.3.46 | MA_RS02885 [MA0549] or MA_RS17565 [MA3366] or MA_RS18930 [MA3632] | -
Cadminum transport out via antiport | Cadmium [cytoplasm] + H+ [extracellular] + Potassium [extracellular] <=> Cadmium [extracellular] + H+ [cytoplasm] + Potassium [cytoplasm] | several | - | MA_RS05825 [MA1117] | -
Zinc transport out via antiport | H+ [extracellular] + Potassium [extracellular] + Zinc [cytoplasm] <=> H+ [cytoplasm] + Potassium [cytoplasm] + Zinc [extracellular] | several | - | MA_RS05825 [MA1117] | -
Zinc transport via ABC system | ATP [cytoplasm] + H2O [cytoplasm] + Zinc [extracellular] => ADP [cytoplasm] + H+ [cytoplasm] + Phosphate [cytoplasm] + Zinc [cytoplasm] | several | 3.6.3.5 | MA_RS00115 [MA0023] and MA_RS00120 [MA0024] and MA_RS00125 [MA0025] | -
Znabc2 | ATP [cytoplasm] + H2O [cytoplasm] + Zinc [cytoplasm] => ADP [cytoplasm] + H+ [cytoplasm] + Phosphate [cytoplasm] + Zinc [extracellular] | several | - | MA_RS02885 [MA0549] or MA_RS17565 [MA3366] or MA_RS18930 [MA3632] | -
Methanethiol diffusion | Methanethiol CH4S [extracellular] <=> Methanethiol [cytoplasm] | several | - | - | -
CH4t | Methane [cytoplasm] <=> Methane [extracellular] | several | - | - | -
Cobalt (Co+2) transport via diffusion (extracellular to cytoplasm) | Co2+ [cytoplasm] <=> Co2+ [extracellular] | several | - | corA [MA1721] | -
Major Facilitator(MFS) TCDB:2.A.1.14.6 | Chloride [extracellular] <=> Chloride [cytoplasm] | several | - | MA_RS18820 [MA3609] | -
DMAt | Dimethylamine [extracellular] + H+ [extracellular] <=> Dimethylamine [cytoplasm] + H+ [cytoplasm] | several | - | MA_RS00750 [MA0143] | -
DMSt | Dimethyl sulfide [extracellular] <=> Dimethyl sulfide [cytoplasm] | several | - | - | -
Ethanolamine transport inout via proton symport | Ethanolamine [extracellular] + H+ [extracellular] <=> Ethanolamine [cytoplasm] + H+ [cytoplasm] | several | - | MA_RS00750 [MA0143] | -
Iron (II) transport via ABC system | ATP [cytoplasm] + Fe2+ [extracellular] + H2O [cytoplasm] => ADP [cytoplasm] + Fe2+ [cytoplasm] + H+ [cytoplasm] + Phosphate [cytoplasm] | several | - | feoB [MA3477] and (MA_RS18180 [MA3478] or MA_RS18185 [MA3479]) | -
Iron (III) transport via ABC system | ATP [cytoplasm] + Iron (Fe3+) [extracellular] + H2O [cytoplasm] => ADP [cytoplasm] + Iron (Fe3+) [cytoplasm] + H+ [cytoplasm] + Phosphate [cytoplasm] | several | 3.6.3.30 | (MA_RS06395 [MA1230] or MA_RS06400 [MA1231] or MA_RS06405 [MA1232] or MA_RS17525 [MA3357]) and (MA_RS06410 [MA1233] or MA_RS17530 [MA3358]) and (MA_RS06415 [MA1234] or MA_RS17535 [MA3359]) | -
Iron  III  dicitrate transport via ABC system | ATP [cytoplasm] + 2 Citrate [extracellular] + Iron (Fe3+) [extracellular] + H2O [cytoplasm] => ADP [cytoplasm] + 2 Citrate [cytoplasm] + Iron (Fe3+) [cytoplasm] + H+ [cytoplasm] + Phosphate [cytoplasm] | several | - | (MA_RS04940 [MA0950] and MA_RS04945 [MA0951] and MA_RS04950 [MA0952]) or (MA_RS11155 [MA2148] and MA_RS11160 [MA2149] and MA_RS11165 [MA2150]) | -
Folate transport via proton simport | Folate [extracellular] + H+ [extracellular] <=> Folate [cytoplasm] + H+ [cytoplasm] | several | - | - | -
D-gluconate transport via proton symport, reversible | D-Gluconate [extracellular] + H+ [extracellular] <=> D-Gluconate [cytoplasm] + H+ [cytoplasm] | several | - | MA_RS00105 [MA0021] | -
L glutamate transport via proton symport  reversible | glu-L [extracellular] + H+ [extracellular] => glu-L [cytoplasm] + H+ [cytoplasm] | several | - | MA_RS15520 [MA2961] | -
Na+/glutamate symport | glu-L [extracellular] + Sodium [extracellular] => glu-L [cytoplasm] + Sodium [cytoplasm] | several | - | MA_RS15520 [MA2961] | -
Glycine betaine transport via ABC system | ATP [cytoplasm] + Glycine betaine [extracellular] + H2O [cytoplasm] => ADP [cytoplasm] + Glycine betaine [cytoplasm] + H+ [cytoplasm] + Phosphate [cytoplasm] | several | - | MA_RS11140 [MA2145] and MA_RS11145 [MA2146] and MA_RS11150 [MA2147] | -
Hydrogen transport | Hydrogen [cytoplasm] <=> Hydrogen [extracellular] | several | - | - | -
Ydroxyphenylacetate transport in via proton symporter | 4-Hydroxyphenylacetate [extracellular] + H+ [extracellular] <=> 4-Hydroxyphenylacetate [cytoplasm] + H+ [cytoplasm] | several | - | - | -
L isoleucine reversible transport via proton symport | H+ [extracellular] + ile-L [extracellular] <=> H+ [cytoplasm] + ile-L [cytoplasm] | several | - | MA_RS17940 [MA3437] and MA_RS17945 [MA3438] | -
IND3ACt2r | H+ [cytoplasm] + Indole 3 acetate [cytoplasm] <=> H+ [extracellular] + Indole 3 acetate C10H8NO2 [extracellular] | several | - | - | -
L leucine reversible transport via proton symport | H+ [extracellular] + leu-L [extracellular] <=> H+ [cytoplasm] + leu-L [cytoplasm] | several | - | MA_RS17940 [MA3437] and MA_RS17945 [MA3438] | -
L lysine transport out via proton antiport reversible | H+ [extracellular] + lys-L [cytoplasm] <=> H+ [cytoplasm] + lys-L [extracellular] | several | - | MA_RS10945 [MA2108] | -
MMAt | H+ [extracellular] + Methylamine [extracellular] <=> H+ [cytoplasm] + Methylamine [cytoplasm] | several | - | MA_RS00750 [MA0143] | -
Manganese transport via ABC system | ATP [cytoplasm] + H2O [cytoplasm] + Manganese [extracellular] => ADP [cytoplasm] + H+ [cytoplasm] + Manganese [cytoplasm] + Phosphate [cytoplasm] | several | 3.6.3.35 | MA_RS00115 [MA0023] and MA_RS00120 [MA0024] and MA_RS00125 [MA0025] | -
Molybdate transport via ABC system | ATP [cytoplasm] + H2O [cytoplasm] + Molybdate [extracellular] => ADP [cytoplasm] + H+ [cytoplasm] + Molybdate [cytoplasm] + Phosphate [cytoplasm] | several | 3.6.3.29 | (wtpA [MA0280] and MA_RS01495 [MA0281] and MA_RS01500 [MA0282]) or (MA_RS01715 [MA0323] and MA_RS01720 [MA0324] and modA [MA0325]) or (MA_RS06420 [MA1235] and modB [MA1236] and modA [MA1237]) or (modA [MA2280] and modB [MA2281] and MA_RS11835 [MA2282]) | -
N2tr | Nitrogen [extracellular] <=> Nitrogen [cytoplasm] | several | - | - | -
Na+/K+ Exchanging ATPase | ATP [cytoplasm] + H2O [cytoplasm] + Potassium [extracellular] + Sodium [cytoplasm] => ADP [cytoplasm] + H+ [cytoplasm] + Potassium [cytoplasm] + Sodium [extracellular] + Phosphate [cytoplasm] | several | 3.6.3.9 | MA_RS22895 [MA4378] | -
Naabc | ATP [cytoplasm] + H2O [cytoplasm] + Sodium [cytoplasm] => ADP [cytoplasm] + H+ [cytoplasm] + Sodium [extracellular] + Phosphate [cytoplasm] | several | - | MA_RS12635 [MA2433] and MA_RS12640 [MA2434] and MA_RS12645 [MA2435] and MA_RS12650 [MA2436] and MA_RS12655 [MA2437] and MA_RS12660 [MA2438] and MA_RS12665 [MA2439] and MA_RS12670 [MA2440] and atpD [MA2441] | -
PACt2r | H+ [extracellular] + Phenylacetic acid [extracellular] <=> H+ [cytoplasm] + Phenylacetic acid [cytoplasm] | several | - | - | -
Phosphate transport via ABC system | ATP [cytoplasm] + H2O [cytoplasm] + Phosphate [extracellular] => ADP [cytoplasm] + H+ [cytoplasm] + 2 Phosphate [cytoplasm] | several | 3.6.3.27 | (MA_RS04620 [MA0887] and pstC [MA0888] and pstA [MA0889] and pstB [MA0890]) or (MA_RS16185 [MA3093] and pstC [MA3094] and pstA [MA3095]) | -
Pyrophosphate energized proton pump | H2O [cytoplasm] + Diphosphate [cytoplasm] => H+ [extracellular] + 2 Phosphate [cytoplasm] | several | 3.6.1.1 | MA_RS20235 [MA3880] | -
PPA_3 | H2O [cytoplasm] + Sodium [cytoplasm] + Diphosphate [cytoplasm] => H+ [cytoplasm] + Sodium [extracellular] + 2 Phosphate [cytoplasm] | several | - | MA_RS20230 [MA3879] | -
L-proline transport via ABC system | ATP [cytoplasm] + H2O [cytoplasm] + pro-L [extracellular] => ADP [cytoplasm] + H+ [cytoplasm] + Phosphate [cytoplasm] + pro-L [cytoplasm] | several | - | MA_RS11140 [MA2145] and MA_RS11145 [MA2146] and MA_RS11150 [MA2147] | -
Riboflavin transport in via proton symport | H+ [extracellular] + Riboflavin C17H20N4O6 [extracellular] <=> H+ [cytoplasm] + Riboflavin [cytoplasm] | several | - | - | -
RNF | 2 Ferredoxin (reduced) 2[4Fe-4S] [cytoplasm] + 2 H+ [cytoplasm] + Methanophenazine (oxidized) [cytoplasm] + 3 Sodium [cytoplasm] => 2 Ferredoxin (oxidized) 2[4Fe-4S] [cytoplasm] + Methanophenazine (reduced) [cytoplasm] + 3 Sodium [extracellular] | several | - | mmcA [MA0658] and rnfC [MA0659] and rnfD [MA0660] and rnfG [MA0661] and rnfE [MA0662] and rnfA [MA0663] and MA_RS03490 [MA0664] and MA_RS03495 [MA0665] | -
Sulfate transport in via proton symport | H+ [extracellular] + Sulfate [extracellular] <=> H+ [cytoplasm] + Sulfate [cytoplasm] | several | - | MA_RS10410 [MA1999] | -
Sulfate transport via ABC system | ATP [cytoplasm] + H2O [cytoplasm] + Sulfate [extracellular] => ADP [cytoplasm] + H+ [cytoplasm] + Phosphate [cytoplasm] + Sulfate [cytoplasm] | several | 3.6.3.25 | (wtpA [MA0280] and MA_RS01495 [MA0281] and MA_RS01500 [MA0282]) or (MA_RS01715 [MA0323] and MA_RS01720 [MA0324] and modA [MA0325]) or (MA_RS06420 [MA1235] and modB [MA1236] and modA [MA1237]) or (modA [MA2280] and modB [MA2281] and MA_RS11835 [MA2282]) | -
Thiamine transport via ABC system | ATP [cytoplasm] + H2O [cytoplasm] + Thiamin [extracellular] => ADP [cytoplasm] + H+ [cytoplasm] + Phosphate [cytoplasm] + Thiamin [cytoplasm] | several | - | - | -
TMAt2 | H+ [extracellular] + Trimethylamine [extracellular] <=> H+ [cytoplasm] + Trimethylamine [cytoplasm] | several | - | MA_RS02780 [MA0530] | -
L tryptophan reversible transport via proton symport | H+ [cytoplasm] + trp-L [cytoplasm] <=> H+ [extracellular] + trp-L [extracellular] | several | - | MA_RS07355 [MA1417] | -
UNK CBL1DEGt | Unknown degradation product of cbl1 for adocbl-HBI synthesis [extracellular] <=> Unknown degradation product of cbl1 for adocbl-HBI synthesis [cytoplasm] | several | - | - | -
UNK RBFDEGt | Unknown riboflavin degradation product [extracellular] <=> Unknown riboflavin degradation product [cytoplasm] | several | - | - | -
L valine reversible transport via proton symport | H+ [extracellular] + val-L [extracellular] <=> H+ [cytoplasm] + val-L [cytoplasm] | several | - | MA_RS17940 [MA3437] and MA_RS17945 [MA3438] | -
WO4abc | ATP [cytoplasm] + H2O [cytoplasm] + wo4 [extracellular] => ADP [cytoplasm] + H+ [cytoplasm] + Phosphate [cytoplasm] + wo4 [cytoplasm] | several | - | wtpA [MA0280] and MA_RS01495 [MA0281] and MA_RS01500 [MA0282] | -
Copper transport via ABC system | ATP [cytoplasm] + Copper [extracellular] + H2O [cytoplasm] => ADP [cytoplasm] + Copper [cytoplasm] + H+ [cytoplasm] + Phosphate [cytoplasm] | several | 3.6.3.4 | MA_RS06960 [MA1342] | -
Copper export via ATPase | ATP [cytoplasm] + Copper [cytoplasm] + H2O [cytoplasm] => ADP [cytoplasm] + Copper [extracellular] + H+ [cytoplasm] + Phosphate [cytoplasm] | several | 3.6.3, 3.6.3.4 | MA_RS00900 [MA0166] or MA_RS06960 [MA1342] | -
Magnesium transport via ABC system | ATP [cytoplasm] + H2O [cytoplasm] + Magnesium [extracellular] => ADP [cytoplasm] + H+ [cytoplasm] + Magnesium [cytoplasm] + Phosphate [cytoplasm] | several | 3.6.3.2 | corA [MA1721] | -
Magnesium transport in/out via permease (no H+) | Magnesium [cytoplasm] <=> Magnesium [extracellular] | several | - | corA [MA1721] | -
Nickel transport via ABC system | ATP [cytoplasm] + H2O [cytoplasm] + Nickel [extracellular] => ADP [cytoplasm] + H+ [cytoplasm] + Nickel [cytoplasm] + Phosphate [cytoplasm] | several | 3.6.3.24 | MA_RS18045 [MA3455] and (MA_RS18050 [MA3456] or nikD [MA3457]) and (nikC [MA3458] or nikB [MA4673]) | -
Nickel transport in/out via permease(noH+) | Nickel [cytoplasm] <=> Nickel [extracellular] | several | - | corA [MA1721] | -

Genes: MA_RS20910, MA_RS08700, MA_RS14860, MA_RS24025, MA_RS24030, MA_RS24035, MA_RS02885, MA_RS17565, MA_RS18930, MA_RS05825, corA, MA_RS18820, MA_RS06960, MA_RS00900, MA_RS00750, feoB, MA_RS18180, MA_RS18185, MA_RS06395, MA_RS06400, MA_RS06405, MA_RS17525, MA_RS06410, MA_RS17530, MA_RS06415, MA_RS17535, MA_RS04940, MA_RS04945, MA_RS04950, MA_RS11155, MA_RS11160, MA_RS11165, MA_RS00105, MA_RS15520, MA_RS11140, MA_RS11145, MA_RS11150, MA_RS17940, MA_RS17945, MA_RS10945, MA_RS00115, MA_RS00120, MA_RS00125, wtpA, MA_RS01495, MA_RS01500, MA_RS01715, MA_RS01720, modA, MA_RS06420, modB, MA_RS11835, MA_RS18045, MA_RS18050, nikD, nikC, nikB, MA_RS22895, MA_RS12635, MA_RS12640, MA_RS12645, MA_RS12650, MA_RS12655, MA_RS12660, MA_RS12665, MA_RS12670, atpD, MA_RS04620, pstC, pstA, pstB, MA_RS16185, MA_RS20235, MA_RS20230, mmcA, rnfC, rnfD, rnfG, rnfE, rnfA, MA_RS03490, MA_RS03495, MA_RS10410, MA_RS02780, MA_RS07355